One subsystem of GCF_022693545.1 (pascalaldo/bigg_models_data), a genome-scale metabolic model of an organism or community that the file does not name: 3 reactions and 2 genes.
The model file names no subsystems; reactions are grouped by the subsystem or pathway that their identifiers have in BiGG, VMH, KEGG or MetaCyc, so a group may be only a fragment of its pathway.

reaction | equation | compartment | EC | gene rule | PMID
SERDA | L-Serine -> 2-aminoprop-2-enoate + H2O + H+ | cytosol | - | CLOINNGCF_022693545_02080 | -
APDH | 2-aminoprop-2-enoate + H2O + H+ -> Ammonium + Pyruvate | cytosol | - | - | -
Serine racemase | L-Serine <-> D-Serine | cytosol | 5.1.1.10, 5.1.1.18 | CLOINNGCF_022693545_09390 | -

Genes: CLOINNGCF_022693545_02080, CLOINNGCF_022693545_09390

Subsystem: Glycine, serine and threonine metabolism